# Sulfur cycle - Bradyrhizobium septentrionale
KEGG pathway bsep01320
Organism: Bradyrhizobium septentrionale (Prokaryotes > Bacteria > Alphaproteobacteria > Bradyrhizobium)
Derived from the reference map by orthology, which does not show that the pathway is active here.
Class: Pathway map

Sulfur is one of the six most common chemical elements CHNOPS that constitute living organisms. This map shows a biogeochemical cycle of sulfur compounds and how different microorganisms are responsible for chemical transformations under different environments including atmospheric, hydrospheric and lithospheric environments. Details of chemical reactions and responsible enzymes are shown in map00920 for Sulfur metabolism. Here chemical transformations are represented by KEGG modules, including sulfur reduction from elemental sulfur to hydrogen sulfide by sulfur-reducing bacteria and archaea, sulfide oxidation from hydrogen sulfide to elemental sulfur by sulfur-oxidizing phototrophs, sulfur oxidataion from thiosulfate to sulfate by sulfur-oxidizing chemotrophs, dissimilatory sulfate reduction by sulfate-reducing bacteria and archaea, and assimilatory sulfate reduction by both prokaryotes and eukaryotes excluding animals.

Assimilatory sulfate reduction, sulfate => H2S (module M00176, complete in this genome):
1) Sulfate => Adenylyl sulfate. ATP + Sulfate <=> Diphosphate + Adenylyl sulfate (R00529, EC 2.7.7.4). Catalysed by bifunctional enzyme CysN/CysC: cysC (HAP48_0020060); sulfate adenylyltransferase subunit 2: cysD (HAP48_0005625), HAP48_0020065.
2) Adenylyl sulfate => 3'-Phosphoadenylyl sulfate. ATP + Adenylyl sulfate <=> ADP + 3'-Phosphoadenylyl sulfate (R00509, EC 2.7.1.25). Catalysed by bifunctional enzyme CysN/CysC: cysC.
3) 3'-Phosphoadenylyl sulfate => Sulfite. Thioredoxin + 3'-Phosphoadenylyl sulfate <=> Thioredoxin disulfide + Sulfite + Adenosine 3',5'-bisphosphate (R02021, EC 1.8.4.8). Catalysed by phosphoadenosine phosphosulfate reductase: HAP48_0020090.
4) Sulfite => Hydrogen sulfide. Hydrogen sulfide + 3 NADP+ + 3 H2O <=> Sulfite + 3 NADPH + 3 H+ (R00858, EC 1.8.1.2). Catalysed by sulfite reductase (NADPH) flavoprotein alpha-component: HAP48_0027800; sulfite reductase (NADPH) hemoprotein beta-component: HAP48_0020080.

Further reactions:
* Thiosulfate => Sulfate. Thiosulfate + 5 H2O + 8 Ferricytochrome c <=> 2 Sulfate + 8 Ferrocytochrome c + 10 H+ (R10151). Catalysed by L-cysteine S-thiosulfotransferase: soxA (HAP48_0012970), soxA (HAP48_0029660); L-cysteine S-thiosulfotransferase: soxX (HAP48_0012955), soxX (HAP48_0029675); S-sulfosulfanyl-L-cysteine sulfohydrolase: soxB (HAP48_0012980); sulfane dehydrogenase subunit SoxC: soxC (HAP48_0034360); sulfur-oxidizing protein SoxY: soxY (HAP48_0012960), HAP48_0029670, HAP48_0048310; sulfur-oxidizing protein SoxZ: soxZ (HAP48_0012965), soxZ (HAP48_0029665); S-disulfanyl-L-cysteine oxidoreductase SoxD: HAP48_0034365.
* Hydrogen sulfide => Sulfur. Hydrogen sulfide + 2 Ferricytochrome c <=> Sulfur + 2 Ferrocytochrome c + 2 H+ (R09499, EC 1.8.2.3). Catalysed by sulfide dehydrogenase [flavocytochrome c] flavoprotein chain: HAP48_0029680.

Modules complete in this genome:
* Cysteine biosynthesis, serine => cysteine (M00021)
* Assimilatory sulfate reduction, sulfate => H2S (M00176)
* Sulfur oxidation, SOX system, thiosulfate => sulfate (M00595)
